One subsystem of Achromobacter xylosoxidans GCA_025818255.1 (cristalzucsd/Achromobacter_xylosoxidans), a genome-scale metabolic model of Achromobacter xylosoxidans: 26 reactions and 20 genes.
The model file names no subsystems; reactions are grouped by the subsystem or pathway that their identifiers have in BiGG, VMH, KEGG or MetaCyc, so a group may be only a fragment of its pathway.

- L-alanine-D-glutamate-meso-2,6-diaminoheptanedioate-D-alanine + H2O → D-Alanine + L-alanine-D-glutamate-meso-2,6-diaminoheptanedioate in the cytoplasm. Tetrapeptide L,D-carboxypeptidase, encoded by G_MCV6905259__46__1.
- UDP-N-acetylmuramate + ATP + L-alanine-D-glutamate-meso-2,6-diaminoheptanedioate → H+ + ADP + Phosphate + UDP-N-acetylmuramoyl-L-alanyl-D-gamma-glutamyl-meso-2,6-diaminopimelate in the cytoplasm. UDP-N-acetylmuramate:L-alanyl-gamma-D-glutamyl-meso-diaminopimelate ligase, encoded by G_MCV6905483__46__1.
- H2O + Two disacharide linked murein units, pentapeptide crosslinked tetrapeptide (A2pm->D-ala) (middle of chain) → Two linked disacharide pentapeptide and tetrapeptide murein units (uncrosslinked, middle of chain) in the periplasm. Murein D,D-endopeptidase (murein5px4p) (periplasm), encoded by G_MCV6903612__46__1 or G_MCV6905660__46__1 or G_MCV6905915__46__1.
- H2O + Three disacharide linked murein units (tetrapeptide crosslinked tetrapeptide (A2pm->D-ala) & tetrapeptide corsslinked tetrapeptide (A2pm->D-ala)) (middle of chain) → Three disacharide linked murein units (tetrapeptide crosslinked tetrapeptide (A2pm->D-ala), one uncrosslinked tetrapaptide) (middle of chain) in the periplasm. Murein D,D-endopeptidase (murein4px4px4p) (periplasm), encoded by G_MCV6903612__46__1 or G_MCV6905660__46__1 or G_MCV6905915__46__1.
- Three disacharide linked murein units (tetrapeptide crosslinked tetrapeptide (A2pm->D-ala), one uncrosslinked tetrapaptide) (middle of chain) → N-Acetyl-D-glucosamine(anhydrous)N-Acetylmuramyl-tetrapeptide + Two disacharide linked murein units, tetrapeptide corsslinked tetrapeptide (A2pm->D-ala) (middle of chain) in the periplasm. Murein lytic transglycosylase (murein4px4p4p) (periplasm), encoded by G_MCV6905324__46__1 or G_MCV6906455__46__1 or G_MCV6901560__46__1 or G_MCV6903469__46__1.
- H2O + N-Acetyl-D-glucosamine(anhydrous)N-Acetylmuramyl-tetrapeptide → L-alanine-D-glutamate-meso-2,6-diaminoheptanedioate-D-alanine + N-Acetyl-D-glucosamine(anhydrous)N-Acetylmuramic acid in the periplasm. N-Acetyl-D-glucosamine(anhydrous)N-Acetylmuramyl-tetrapeptide amidase (periplasm), encoded by G_MCV6904194__46__1 or G_MCV6905986__46__1 or G_MCV6902058__46__1.
- H2O + L-alanine-D-glutamate-meso-2,6-diaminoheptanedioate-D-alanine → L-alanine-D-glutamate-meso-2,6-diaminoheptanedioate + D-Alanine in the periplasm. Tetrapeptide L,D-carboxypeptidase (periplasm), encoded by G_MCV6905660__46__1.
- L-alanine-D-glutamate-meso-2,6-diaminoheptanedioate [periplasm] + ATP [cytoplasm] + H2O [cytoplasm] → H+ [cytoplasm] + ADP [cytoplasm] + Phosphate [cytoplasm] + L-alanine-D-glutamate-meso-2,6-diaminoheptanedioate [cytoplasm]. Tripeptide (LalaDgluMdap) transport via ABC system (periplasm), encoded by (G_MCV6903625__46__1 and G_MCV6903624__46__1) or (G_MCV6903623__46__1 and G_MCV6906024__46__1 and G_MCV6903271__46__1).
- H+ [periplasm] + N-Acetyl-D-glucosamine(anhydrous)N-Acetylmuramic acid [periplasm] → H+ [cytoplasm] + N-Acetyl-D-glucosamine(anhydrous)N-Acetylmuramic acid [cytoplasm]. GlcNAc-anhMurNAc transport in via proton symport (periplasm), encoded by G_MCV6905279__46__1.
- N-Acetyl-D-glucosamine(anhydrous)N-Acetylmuramic acid + H2O → N-Acetyl-D-glucosamine + 1,6-anhydrous-N-Acetylmuramate in the cytoplasm. N-Acetyl-D-glucosamine(anhydrous)N-Acetylmuramyl beta -1,4-N-acetylglucosaminidase, encoded by G_MCV6906232__46__1.
- H2O + N-Acetyl-D-glucosamine(anhydrous)N-Acetylmuramyl-tetrapeptide → N-Acetyl-D-glucosamine(anhydrous)N-Acetylmuramyl-tripeptide + D-Alanine in the periplasm. N-Acetyl-D-glucosamine(anhydrous)N-Acetylmuramyl-tetrapeptide L,D-carboxypeptidase (periplasmic), encoded by G_MCV6905660__46__1.
- H2O + N-Acetyl-D-glucosamine(anhydrous)N-Acetylmuramyl-tripeptide → L-alanine-D-glutamate-meso-2,6-diaminoheptanedioate + N-Acetyl-D-glucosamine(anhydrous)N-Acetylmuramic acid in the periplasm. N-Acetyl-D-glucosamine(anhydrous)N-Acetylmuramyl-tripeptide amidase (periplasm), encoded by G_MCV6904194__46__1 or G_MCV6905986__46__1 or G_MCV6902058__46__1.
- H+ [periplasm] + N-Acetyl-D-glucosamine(anhydrous)N-Acetylmuramyl-tripeptide [periplasm] → H+ [cytoplasm] + N-Acetyl-D-glucosamine(anhydrous)N-Acetylmuramyl-tripeptide [cytoplasm]. GlcNAc-anhMurNAc tripeptide transport in via proton symport (periplasm), encoded by G_MCV6905279__46__1.
- N-Acetyl-D-glucosamine(anhydrous)N-Acetylmuramyl-tripeptide + H2O → 1,6-anhydrous-N-Acetylmuramyl-tripeptide + N-Acetyl-D-glucosamine in the cytoplasm. N-Acetyl-D-glucosamine(anhydrous)N-Acetylmuramyl-tripeptide beta -1,4-N-acetylglucosaminidase, encoded by G_MCV6906232__46__1.
- H+ [periplasm] + N-Acetyl-D-glucosamine(anhydrous)N-Acetylmuramyl-tetrapeptide [periplasm] → H+ [cytoplasm] + N-Acetyl-D-glucosamine(anhydrous)N-Acetylmuramyl-tetrapeptide [cytoplasm]. GlcNAc-anhMurNAc tetrapeptide transport in via proton symport (periplasm), encoded by G_MCV6905279__46__1.
- N-Acetyl-D-glucosamine(anhydrous)N-Acetylmuramyl-tetrapeptide + H2O → N-Acetyl-D-glucosamine(anhydrous)N-Acetylmuramyl-tripeptide + D-Alanine in the cytoplasm. N-Acetyl-D-glucosamine(anhydrous)N-Acetylmuramyl-tetrapeptide L,D-carboxypeptidase, encoded by G_MCV6905259__46__1.
- N-Acetyl-D-glucosamine(anhydrous)N-Acetylmuramyl-tetrapeptide + H2O → N-Acetyl-D-glucosamine + 1,6-anhydrous-N-Acetylmuramyl-tetrapeptide in the cytoplasm. N-Acetyl-D-glucosamine(anhydrous)N-Acetylmuramyl-tetrapeptide beta -1,4-N-acetylglucosaminidase, encoded by G_MCV6906232__46__1.
- 1,6-anhydrous-N-Acetylmuramyl-tetrapeptide + H2O → 1,6-anhydrous-N-Acetylmuramyl-tripeptide + D-Alanine in the cytoplasm. Anhydrous-N-Acetylmuramyl-tetrapeptide L,D-carboxypeptidase, encoded by G_MCV6905259__46__1.
- H2O + Two disacharide linked murein units, tetrapeptide corsslinked tetrapeptide (A2pm->D-ala) (middle of chain) → Two linked disacharide tetrapeptide murein units (uncrosslinked, middle of chain) in the periplasm. Murein D,D-endopeptidase (murein4px4p) (periplasm), encoded by G_MCV6905660__46__1 or G_MCV6903612__46__1 or G_MCV6902573__46__1.
- Two linked disacharide tetrapeptide murein units (uncrosslinked, middle of chain) → 2 N-Acetyl-D-glucosamine(anhydrous)N-Acetylmuramyl-tetrapeptide in the periplasm. Murein lytic transglycosylase (murein4p4p) (periplasm), encoded by G_MCV6905324__46__1 or G_MCV6906455__46__1 or G_MCV6901560__46__1 or G_MCV6903469__46__1.
- Two disacharide linked murein units, tripeptide crosslinked tetrapeptide (A2pm->D-ala) (middle of chain) + H2O → Two linked disacharide tetrapeptide and tripeptide murein units (uncrosslinked, middle of chain) in the periplasm. Murein D,D-endopeptidase (murein3px4p) (periplasm), encoded by G_MCV6905660__46__1 or G_MCV6903612__46__1 or G_MCV6902573__46__1.
- Two linked disacharide tetrapeptide and tripeptide murein units (uncrosslinked, middle of chain) → N-Acetyl-D-glucosamine(anhydrous)N-Acetylmuramyl-tetrapeptide + N-Acetyl-D-glucosamine(anhydrous)N-Acetylmuramyl-tripeptide in the periplasm. Murein lytic transglycosylase (murein4p3p) (periplasm), encoded by G_MCV6905324__46__1 or G_MCV6906455__46__1 or G_MCV6901560__46__1 or G_MCV6903469__46__1.
- H2O + Two disacharide linked murein units, tripeptide crosslinked tripeptide (A2pm->A2pm) (middle of chain) → Two linked disacharide tripeptide murein units (uncrosslinked, middle of chain) in the periplasm. Murein L,D-endopeptidase (murein3px3p) (periplasm), encoded by G_MCV6903612__46__1 or G_MCV6905660__46__1.
- Two linked disacharide tripeptide murein units (uncrosslinked, middle of chain) → 2 N-Acetyl-D-glucosamine(anhydrous)N-Acetylmuramyl-tripeptide in the periplasm. Murein lytic transglycosylase (murein3p3p) (periplasm), encoded by G_MCV6905324__46__1 or G_MCV6906455__46__1 or G_MCV6901560__46__1 or G_MCV6903469__46__1.
- UDP-N-acetylmuramate + ATP + L-alanine-D-glutamate-meso-2,6-diaminoheptanedioate-D-alanine → H+ + ADP + Phosphate + UDP-N-acetylmuramoyl-L-alanyl-D-gamma-glutamyl-meso-2,6-diaminopimelate-D-alanine in the cytoplasm. UDP-N-acetylmuramate:L-alanyl-gamma-D-glutamyl-meso-diaminopimelate-D-alanine ligase, encoded by G_MCV6905483__46__1.
- UDP-N-acetylmuramoyl-L-alanyl-D-gamma-glutamyl-meso-2,6-diaminopimelate-D-alanine + H2O → UDP-N-acetylmuramoyl-L-alanyl-D-gamma-glutamyl-meso-2,6-diaminopimelate + D-Alanine in the cytoplasm. UDP-N-acetylmuramoyl-L-alanyl-D-gamma-glutamyl-meso-2,6-diaminopimelate-D-alanine L,D-carboxypeptidase, encoded by G_MCV6905259__46__1.

Subsystem: Murein Recycling